One subsystem of Path2Models BMID000000142744, a genome-scale metabolic model of Mesotoga prima MesG1.Ag.4.2: 1 reaction and 2 genes.
The model assigns no subsystems; reactions are grouped by the KEGG pathway of their KEGG reaction, so a group may be only a fragment of its pathway. Arrows are two-way because the pipeline did not curate directions.

1. beta-D-Glucosyl-2-coumarinate glucohydrolase, EC 3.2.1.21
   H2O + cis-beta-D-glucosyl-2-hydroxycinnamate <=> cis-2-coumarate + D-glucopyranose  (intracellular)
   Genes: THEBA_RS10230 [Theba_2047] or THEBA_RS12375 [Theba_2485]

Genes: THEBA_RS10230, THEBA_RS12375

Subsystem: Phenylpropanoid biosynthesis